One subsystem of Shewanella_amazonensis_SB2B_SEED_model (yw595/SEED), a genome-scale metabolic model of Shewanella amazonensis SB2B: 17 reactions and 14 genes.

1. 5-methyltetrahydrofolate:NAD+ oxidoreductase, EC 1.5.1.20
   NAD + 5-Methyltetrahydrofolate <-> NADH + H+ + 5-10-Methylenetetrahydrofolate  (cytosol)
   Genes: peg.2981

2. 5-methyltetrahydrofolate:NADP+ oxidoreductase, EC 1.5.1.20
   NADP + 5-Methyltetrahydrofolate <-> NADPH + H+ + 5-10-Methylenetetrahydrofolate  (cytosol)
   Genes: peg.2981

3. L-Homoserine:NADP+ oxidoreductase, EC 1.1.1.3
   NADP + L-Homoserine <-> NADPH + H+ + L-Aspartate4-semialdehyde  (cytosol)
   Genes: (peg.2982) or (peg.852)

4. serine O-acetyltransferase, EC 2.3.1.30
   Acetyl-CoA + L-Serine -> CoA + O-Acetyl-L-serine  (cytosol)
   Genes: peg.1218

5. O3-Acetyl-L-serine acetate-lyase (adding hydrogen sulfide), EC 2.5.1.65
   H2S + O-Acetyl-L-serine -> Acetate + H+ + L-Cysteine  (cytosol)
   Genes: peg.1425

6. O-Acetyl-L-homoserine succinate-lyase (adding cysteine), EC 2.5.1.49
   L-Cysteine + O-Acetyl-L-homoserine <-> Acetate + Cystathionine  (cytosol)
   Genes: peg.2983

7. cysteine synthase (Thiosulfate), EC 4.2.99.8
   H2S2O3 + O-Acetyl-L-serine + trdrd <-> Acetate + Sulfite + L-Cysteine + trdox  (cytosol)
   Genes: peg.1425

8. O-Succinyl-L-homoserine succinate-lyase (adding cysteine), EC 4.2.99.9
   Succinate + Cystathionine <-> L-Cysteine + O-Succinyl-L-homoserine  (cytosol)
   Genes: peg.2983

9. O-Succinyl-L-homoserine succinate-lyase (adding cysteine), EC 2.5.1.48
   H2O + O-Succinyl-L-homoserine -> NH3 + Succinate + H+ + 2-Oxobutyrate  (cytosol)
   Genes: peg.2983

10. Cystathionine L-homocysteine-lyase (deaminating), EC 4.4.1.8
   H2O + Cystathionine -> NH3 + Pyruvate + Homocysteine  (cytosol)
   Genes: peg.1888

11. 5-Methyltetrahydropteroyltri-L-glutamate:L-homocysteine, EC 2.1.1.14
   Homocysteine + 5-Methyltetrahydropteroyltri-L-glutamate <-> L-Methionine + Tetrahydropteroyltri-L-glutamate  (cytosol)
   Genes: peg.2462

12. ATP:L-methione S-adenosyltransferase, EC 2.5.1.6
   H2O + ATP + L-Methionine -> Phosphate + PPi + S-Adenosyl-L-methionine  (cytosol)
   Genes: peg.2588

13. 5-Methyltetrahydrofolate:L-homocysteine S-methyltransferase, EC 2.1.1.14
   Homocysteine + 5-Methyltetrahydrofolate <-> L-Methionine + Tetrahydrofolate  (cytosol)
   Genes: peg.711

14. S-(5-deoxy-D-ribos-5-yl)-L-homocysteine homocysteine-lyase, EC 4.4.1.21
   S-Ribosylhomocysteine <-> Homocysteine + 4-5-dihydroxy-2-3-pentanedione  (cytosol)
   Genes: peg.2381

15. ATP:L-homoserine O-phosphotransferase, EC 2.7.1.39
   ATP + L-Homoserine <-> ADP + O-Phospho-L-homoserine  (cytosol)
   Genes: peg.853

16. S-Adenosyl-L-homocysteine homocysteinylribohydrolase, EC 3.2.2.9
   H2O + S-Adenosyl-homocysteine <-> Adenine + S-Ribosylhomocysteine  (cytosol)
   Genes: peg.806

17. Succinyl-CoA:L-homoserine O-succinyltransferase, EC 2.3.1.46
   Succinyl-CoA + L-Homoserine -> CoA + O-Succinyl-L-homoserine  (cytosol)
   Genes: peg.1292

Subsystem: Methionine Biosynthesis